Glyoxylate Metabolism in an organism or community that the file does not name
Subsystem of SRR9220580.asm1 (Gibbons-Lab/2021_microbiome_course_data), a genome-scale metabolic model of an organism or community that the file does not name. It holds 6 reactions and 12 genes.
The model file names no subsystems; reactions are grouped by the subsystem or pathway that their identifiers have in BiGG, VMH, KEGG or MetaCyc, so a group may be only a fragment of its pathway.

1. 4HGLSD, EC 1.2.1.88
   L 4 Hydroxyglutamate semialdehyde + H2O + NAD+ ⇌ L erythro 4 Hydroxyglutamate + 2 H+ + NADH  (cytosol)
   Genes: k141_720_168

2. Dehydroglycine Hydratase (DHGLYH)
   Dehydroglycine + H2O + H+ → Glyoxylate + Ammonium  (cytosol)
   Genes: none (spontaneous)

3. Glyoxalate carboligase (GLXCL), EC 4.1.1.47
   2 Glyoxylate + H+ → 2-Hydroxy-3-oxopropanoate + CO2  (cytosol)
   Genes: k141_639_212 or k141_678_150

4. Glycolate dehydrogenase (NAD) (GLYCLTDx), EC 1.1.1.26, 1.1.1.29, 1.1.1.79
   Glyoxylate + H+ + NADH → Glycolate + NAD+  (cytosol)
   Genes: k141_163_1 or k141_21_235 or k141_340_6 or k141_720_161 or (k141_21_91 and k141_21_92) or (k141_21_91 and k141_21_92 and k141_21_93)

5. Glycolate dehydrogenase (NADP) (GLYCLTDy), EC 1.1.1.79
   Glyoxylate + H+ + NADPH → Glycolate + NADP+  (cytosol)
   Genes: k141_340_6 or k141_720_161

6. Glycerate kinase (GLYCK), EC 2.7.1.31
   ATP + (R)-Glycerate → 3-Phospho-D-glycerate + ADP + H+  (cytosol)
   Genes: k141_21_234 or k141_678_144

Genes: k141_720_168, k141_639_212, k141_678_150, k141_21_234, k141_678_144, k141_163_1, k141_21_235, k141_340_6, k141_720_161, k141_21_91, k141_21_92, k141_21_93